AGORA2 Salmonella enterica subsp enterica serovar Newport str Henan 3: CoA synthesis
Organism: Salmonella enterica subsp enterica serovar Newport str Henan 3
13 reactions and 12 genes.

1. ATP:Pantothenate 4-Phosphotransferase, EC 2.7.1.33
   ATP + pantetheine ⇌ ADP + H+ + Pantetheine 4-phosphate  (cytosol)
   Genes: 1275975.3.4811_7.peg

2. Phosphopantetheine Adenylyltransferase (Ec 2.7.7.3)
   ATP + H+ + Pantetheine 4-phosphate → Dephospho-CoA + Diphosphate  (cytosol)
   Genes: 1275975.3.3548_15.peg

3. Dephospho Coenzyme A Kinase, EC 2.7.1.24
   ATP + Dephospho-CoA → ADP + CoA + H+  (cytosol)
   Genes: 1275975.3.2020_12.peg

4. 2 dehydropantoate formaldehyde lyase 3 methyl 2 oxobutanoate forming
   2-Dehydropantoate ⇌ 3-methyl-2-oxobutanoate + formaldehyde  (cytosol)
   Genes: G208_RS46770

5. 3-methyl-2-oxobutanoate hydroxymethyltransferase, EC 2.1.2.11
   3-methyl-2-oxobutanoate + H2O + 5,10-Methylenetetrahydrofolate → 2-Dehydropantoate + 5,6,7,8-Tetrahydrofolate  (cytosol)
   Genes: 1275975.3.2067.peg

6. 2-dehydropantoate 2-reductase, EC 1.1.1.169
   2-Dehydropantoate + H+ + NADPH → NADP+ + (R)-Pantoate  (cytosol)
   Genes: 1275975.3.3228.peg or 1275975.3.3831.peg

7. pantothenate synthase, EC 6.3.2.1
   beta-alanine + ATP + (R)-Pantoate → AMP + H+ + (R)-Pantothenate + Diphosphate  (cytosol)
   Genes: 1275975.3.2066.peg

8. Pantothenate Kinase, EC 2.7.1.33
   ATP + (R)-Pantothenate → D-4-Phosphopantothenate + ADP + H+  (cytosol)
   Genes: 1275975.3.4811_7.peg

9. Phosphopantothenate-Cysteine Ligase, EC 6.3.2.-, 6.3.2.5
   D-4-Phosphopantothenate + ATP + L-cysteine → N-((R)-4-Phosphopantothenoyl)-L-cysteine + AMP + H+ + Diphosphate  (cytosol)
   Genes: G208_RS41285

10. Phosphopantothenoylcysteine Decarboxylase, EC 4.1.1.36
   N-((R)-4-Phosphopantothenoyl)-L-cysteine + H+ → CO2 + Pantetheine 4-phosphate  (cytosol)
   Genes: 1275975.3.3553.peg

11. (R)-4-Phosphopantothenate:L-Cysteine Ligase Ec:6.3.2.5
   D-4-Phosphopantothenate + CTP + L-cysteine → N-((R)-4-Phosphopantothenoyl)-L-cysteine + CMP + H+ + Diphosphate  (cytosol)
   Genes: 1275975.3.3553.peg

12. acyl-carrier protein synthase, EC 2.7.8.7
   apoprotein + CoA → acyl carrier protein + H+ + adenosine 3,5-bismonophosphate(4-)  (cytosol)
   Genes: G208_RS39785

13. [acyl-carrier-protein] phosphodiesterase, EC 3.1.4.14
   acyl carrier protein + H2O → apoprotein + H+ + Pantetheine 4-phosphate  (cytosol)
   Genes: G208_RS42410